Murein Recycling in an organism or community that the file does not name
Subsystem of P1_C12 (Mvgnu/glyclact), a genome-scale metabolic model of an organism or community that the file does not name. It holds 38 reactions and 45 genes.
The model file names no subsystems; reactions are grouped by the subsystem or pathway that their identifiers have in BiGG, VMH, KEGG or MetaCyc, so a group may be only a fragment of its pathway.

1. D-alanine-D-alanine dipeptidase (ALAALAD), EC 3.4.13.22
   D-Alanyl-D-alanine + H2O -> 2 D-Alanine  (cytosol)
   Genes: FDLLJNEI_01000

2. Murein D,D-endopeptidase (murein3px4p) (periplasm) (MDDEP2pp)
   H2O + Two disacharide linked murein units, tripeptide crosslinked tetrapeptide (A2pm->D-ala) (middle of chain) -> Two linked disacharide tetrapeptide and tripeptide murein units (uncrosslinked, middle of chain)  (periplasm)
   Genes: FDLLJNEI_00548 or FDLLJNEI_00886 or FDLLJNEI_01439 or FDLLJNEI_02127 or FDLLJNEI_03146 or FDLLJNEI_03200 or FDLLJNEI_03344

3. Murein lytic transglycosylase (murein4p3p) (periplasm) (MLTGY2pp)
   Two linked disacharide tetrapeptide and tripeptide murein units (uncrosslinked, middle of chain) -> N-Acetyl-D-glucosamine(anhydrous)N-Acetylmuramyl-tripeptide + N-Acetyl-D-glucosamine(anhydrous)N-Acetylmuramyl-tetrapeptide  (periplasm)
   Genes: FDLLJNEI_00486 or FDLLJNEI_01244 or FDLLJNEI_01887 or FDLLJNEI_02750 or FDLLJNEI_03603 or FDLLJNEI_03882 or FDLLJNEI_04035 or FDLLJNEI_04188

4. N-Acetyl-D-glucosamine(anhydrous)N-Acetylmuramyl-tripeptide amidase (periplasm) (AGM3PApp)
   N-Acetyl-D-glucosamine(anhydrous)N-Acetylmuramyl-tripeptide + H2O -> L-alanine-D-glutamate-meso-2,6-diaminoheptanedioate + N-Acetyl-D-glucosamine(anhydrous)N-Acetylmuramic acid  (periplasm)
   Genes: FDLLJNEI_01746 or FDLLJNEI_03109 or FDLLJNEI_03630 or FDLLJNEI_03997

5. Tripeptide (LalaDgluMdap) transport via ABC system (periplasm) (3PEPTabcpp)
   L-alanine-D-glutamate-meso-2,6-diaminoheptanedioate [periplasm] + ATP [cytosol] + H2O [cytosol] -> L-alanine-D-glutamate-meso-2,6-diaminoheptanedioate [cytosol] + ADP [cytosol] + H+ [cytosol] + Phosphate [cytosol]
   Genes: (FDLLJNEI_03202 and FDLLJNEI_03203 and FDLLJNEI_03204 and FDLLJNEI_03205) or (FDLLJNEI_01145 and FDLLJNEI_01221 and FDLLJNEI_01222 and FDLLJNEI_01223 and FDLLJNEI_01224) or (FDLLJNEI_01221 and FDLLJNEI_01222 and FDLLJNEI_01223 and FDLLJNEI_01224 and FDLLJNEI_01225)

6. L-alanyl-gamma-D-glutamyl-meso-diaminopimelate hydrolase (LADGMDH)
   L-alanine-D-glutamate-meso-2,6-diaminoheptanedioate + H2O -> Meso-2,6-Diaminoheptanedioate + L-alanine-D-glutamate  (cytosol)
   Genes: FDLLJNEI_01146

7. L-alanyl-gamma-glutamate epimerase (ALAGLUE), EC 5.1.1.20
   L-alanine-D-glutamate <-> L-alanine-L-glutamate  (cytosol)
   Genes: FDLLJNEI_01147

8. L-alanyl-gamma-L-glutamate peptidase (LALGP), EC 3.4.13.18
   L-alanine-L-glutamate + H2O -> L-Alanine + L-Glutamate  (cytosol)
   Genes: FDLLJNEI_01318

9. UDP-N-acetylmuramate:L-alanyl-gamma-D-glutamyl-meso-diaminopimelate ligase (UM3PL)
   L-alanine-D-glutamate-meso-2,6-diaminoheptanedioate + ATP + UDP-N-acetylmuramate -> ADP + H+ + Phosphate + UDP-N-acetylmuramoyl-L-alanyl-D-gamma-glutamyl-meso-2,6-diaminopimelate  (cytosol)
   Genes: FDLLJNEI_03697

10. GlcNAc-anhMurNAc transport in via proton symport (periplasm) (AGMt2pp)
   N-Acetyl-D-glucosamine(anhydrous)N-Acetylmuramic acid [periplasm] + H+ [periplasm] -> N-Acetyl-D-glucosamine(anhydrous)N-Acetylmuramic acid [cytosol] + H+ [cytosol]
   Genes: FDLLJNEI_01508

11. N-Acetyl-D-glucosamine(anhydrous)N-Acetylmuramyl beta -1,4-N-acetylglucosaminidase (AGMH)
   N-Acetyl-D-glucosamine(anhydrous)N-Acetylmuramic acid + H2O -> N-Acetyl-D-glucosamine + 1,6-anhydrous-N-Acetylmuramate  (cytosol)
   Genes: FDLLJNEI_00512

12. N-acetylglucosamine kinase (ACGAMK), EC 2.7.1.59
   N-Acetyl-D-glucosamine + ATP -> N-Acetyl-D-glucosamine 6-phosphate + ADP + H+  (cytosol)
   Genes: FDLLJNEI_00525

13. 1,6-anhydrous-N-Acetylmuramate kinase (ANHMK)
   1,6-anhydrous-N-Acetylmuramate + ATP + H2O -> N-acetylmuramate 6-phosphate + ADP + H+  (cytosol)
   Genes: FDLLJNEI_00900

14. GlcNAc-anhMurNAc tripeptide transport in via proton symport (periplasm) (AGM3Pt2pp)
   N-Acetyl-D-glucosamine(anhydrous)N-Acetylmuramyl-tripeptide [periplasm] + H+ [periplasm] -> N-Acetyl-D-glucosamine(anhydrous)N-Acetylmuramyl-tripeptide [cytosol] + H+ [cytosol]
   Genes: FDLLJNEI_01508

15. N-Acetyl-D-glucosamine(anhydrous)N-Acetylmuramyl-tripeptide amidase (AGM3PA)
   N-Acetyl-D-glucosamine(anhydrous)N-Acetylmuramyl-tripeptide + H2O -> L-alanine-D-glutamate-meso-2,6-diaminoheptanedioate + N-Acetyl-D-glucosamine(anhydrous)N-Acetylmuramic acid  (cytosol)
   Genes: FDLLJNEI_03480

16. N-Acetyl-D-glucosamine(anhydrous)N-Acetylmuramyl-tripeptide beta -1,4-N-acetylglucosaminidase (AGM3PH)
   N-Acetyl-D-glucosamine(anhydrous)N-Acetylmuramyl-tripeptide + H2O -> N-Acetyl-D-glucosamine + 1,6-anhydrous-N-Acetylmuramyl-tripeptide  (cytosol)
   Genes: FDLLJNEI_00512

17. Anhydrous-N-Acetylmuramyl-tripeptide amidase (AM3PA)
   1,6-anhydrous-N-Acetylmuramyl-tripeptide + H2O -> L-alanine-D-glutamate-meso-2,6-diaminoheptanedioate + 1,6-anhydrous-N-Acetylmuramate  (cytosol)
   Genes: FDLLJNEI_03480

18. N-Acetyl-D-glucosamine(anhydrous)N-Acetylmuramyl-tetrapeptide amidase (periplasm) (AGM4PApp)
   N-Acetyl-D-glucosamine(anhydrous)N-Acetylmuramyl-tetrapeptide + H2O -> L-alanine-D-glutamate-meso-2,6-diaminoheptanedioate-D-alanine + N-Acetyl-D-glucosamine(anhydrous)N-Acetylmuramic acid  (periplasm)
   Genes: FDLLJNEI_01746 or FDLLJNEI_03109 or FDLLJNEI_03630 or FDLLJNEI_03997

19. Tetrapeptide L,D-carboxypeptidase (periplasm) (4PCPpp)
   L-alanine-D-glutamate-meso-2,6-diaminoheptanedioate-D-alanine + H2O -> L-alanine-D-glutamate-meso-2,6-diaminoheptanedioate + D-Alanine  (periplasm)
   Genes: FDLLJNEI_03200

20. Tetrapeptide (LalaDgluMdapDala) transport via ABC system (periplasm) (4PEPTabcpp)
   L-alanine-D-glutamate-meso-2,6-diaminoheptanedioate-D-alanine [periplasm] + ATP [cytosol] + H2O [cytosol] -> L-alanine-D-glutamate-meso-2,6-diaminoheptanedioate-D-alanine [cytosol] + ADP [cytosol] + H+ [cytosol] + Phosphate [cytosol]
   Genes: (FDLLJNEI_01221 and FDLLJNEI_01222 and FDLLJNEI_01223 and FDLLJNEI_01224) or (FDLLJNEI_03202 and FDLLJNEI_03203 and FDLLJNEI_03204 and FDLLJNEI_03205) or (FDLLJNEI_01221 and FDLLJNEI_01222 and FDLLJNEI_01223 and FDLLJNEI_01224 and FDLLJNEI_01225)

21. Tetrapeptide L,D-carboxypeptidase (4PCP)
   L-alanine-D-glutamate-meso-2,6-diaminoheptanedioate-D-alanine + H2O -> L-alanine-D-glutamate-meso-2,6-diaminoheptanedioate + D-Alanine  (cytosol)
   Genes: FDLLJNEI_02751

22. UDP-N-acetylmuramate:L-alanyl-gamma-D-glutamyl-meso-diaminopimelate-D-alanine ligase (UM4PL)
   L-alanine-D-glutamate-meso-2,6-diaminoheptanedioate-D-alanine + ATP + UDP-N-acetylmuramate -> ADP + H+ + Phosphate + UDP-N-acetylmuramoyl-L-alanyl-D-gamma-glutamyl-meso-2,6-diaminopimelate-D-alanine  (cytosol)
   Genes: FDLLJNEI_03697

23. UDP-N-acetylmuramoyl-L-alanyl-D-gamma-glutamyl-meso-2,6-diaminopimelate-D-alanine L,D-carboxypeptidase (UM4PCP)
   H2O + UDP-N-acetylmuramoyl-L-alanyl-D-gamma-glutamyl-meso-2,6-diaminopimelate-D-alanine -> D-Alanine + UDP-N-acetylmuramoyl-L-alanyl-D-gamma-glutamyl-meso-2,6-diaminopimelate  (cytosol)
   Genes: FDLLJNEI_02751

24. N-Acetyl-D-glucosamine(anhydrous)N-Acetylmuramyl-tetrapeptide L,D-carboxypeptidase (periplasmic) (AGM4PCPpp)
   N-Acetyl-D-glucosamine(anhydrous)N-Acetylmuramyl-tetrapeptide + H2O -> D-Alanine + N-Acetyl-D-glucosamine(anhydrous)N-Acetylmuramyl-tripeptide  (periplasm)
   Genes: FDLLJNEI_03200

25. GlcNAc-anhMurNAc tetrapeptide transport in via proton symport (periplasm) (AGM4Pt2pp)
   N-Acetyl-D-glucosamine(anhydrous)N-Acetylmuramyl-tetrapeptide [periplasm] + H+ [periplasm] -> N-Acetyl-D-glucosamine(anhydrous)N-Acetylmuramyl-tetrapeptide [cytosol] + H+ [cytosol]
   Genes: FDLLJNEI_01508

26. N-Acetyl-D-glucosamine(anhydrous)N-Acetylmuramyl-tetrapeptide amidase (AGM4PA)
   N-Acetyl-D-glucosamine(anhydrous)N-Acetylmuramyl-tetrapeptide + H2O -> L-alanine-D-glutamate-meso-2,6-diaminoheptanedioate-D-alanine + N-Acetyl-D-glucosamine(anhydrous)N-Acetylmuramic acid  (cytosol)
   Genes: FDLLJNEI_03480

27. N-Acetyl-D-glucosamine(anhydrous)N-Acetylmuramyl-tetrapeptide L,D-carboxypeptidase (AGM4PCP)
   N-Acetyl-D-glucosamine(anhydrous)N-Acetylmuramyl-tetrapeptide + H2O -> D-Alanine + N-Acetyl-D-glucosamine(anhydrous)N-Acetylmuramyl-tripeptide  (cytosol)
   Genes: FDLLJNEI_02751

28. N-Acetyl-D-glucosamine(anhydrous)N-Acetylmuramyl-tetrapeptide beta -1,4-N-acetylglucosaminidase (AGM4PH)
   N-Acetyl-D-glucosamine(anhydrous)N-Acetylmuramyl-tetrapeptide + H2O -> N-Acetyl-D-glucosamine + 1,6-anhydrous-N-Acetylmuramyl-tetrapeptide  (cytosol)
   Genes: FDLLJNEI_00512

29. Anhydrous-N-Acetylmuramyl-tetrapeptide amidase (AM4PA)
   1,6-anhydrous-N-Acetylmuramyl-tetrapeptide + H2O -> L-alanine-D-glutamate-meso-2,6-diaminoheptanedioate-D-alanine + 1,6-anhydrous-N-Acetylmuramate  (cytosol)
   Genes: FDLLJNEI_03480

30. Anhydrous-N-Acetylmuramyl-tetrapeptide L,D-carboxypeptidase (AM4PCP)
   1,6-anhydrous-N-Acetylmuramyl-tetrapeptide + H2O -> D-Alanine + 1,6-anhydrous-N-Acetylmuramyl-tripeptide  (cytosol)
   Genes: FDLLJNEI_02751

31. Murein D,D-endopeptidase (murein5px4p) (periplasm) (MDDEP3pp)
   H2O + Two disacharide linked murein units, pentapeptide crosslinked tetrapeptide (A2pm->D-ala) (middle of chain) -> Two linked disacharide pentapeptide and tetrapeptide murein units (uncrosslinked, middle of chain)  (periplasm)
   Genes: FDLLJNEI_00548 or FDLLJNEI_00886 or FDLLJNEI_01439 or FDLLJNEI_02127 or FDLLJNEI_03146 or FDLLJNEI_03200 or FDLLJNEI_03344

32. Murein D,D-endopeptidase (murein4px4px4p) (periplasm) (MDDEP4pp)
   H2O + Three disacharide linked murein units (tetrapeptide crosslinked tetrapeptide (A2pm->D-ala) & tetrapeptide corsslinked tetrapeptide (A2pm->D-ala)) (middle of chain) -> Three disacharide linked murein units (tetrapeptide crosslinked tetrapeptide (A2pm->D-ala), one uncrosslinked tetrapaptide) (middle of chain)  (periplasm)
   Genes: FDLLJNEI_00548 or FDLLJNEI_00886 or FDLLJNEI_01439 or FDLLJNEI_02127 or FDLLJNEI_03146 or FDLLJNEI_03200 or FDLLJNEI_03344

33. Murein lytic transglycosylase (murein4px4p4p) (periplasm) (MLTGY4pp)
   Three disacharide linked murein units (tetrapeptide crosslinked tetrapeptide (A2pm->D-ala), one uncrosslinked tetrapaptide) (middle of chain) -> N-Acetyl-D-glucosamine(anhydrous)N-Acetylmuramyl-tetrapeptide + Two disacharide linked murein units, tetrapeptide corsslinked tetrapeptide (A2pm->D-ala) (middle of chain)  (periplasm)
   Genes: FDLLJNEI_00486 or FDLLJNEI_01244 or FDLLJNEI_01887 or FDLLJNEI_02750 or FDLLJNEI_03603 or FDLLJNEI_03882 or FDLLJNEI_04035 or FDLLJNEI_04188

34. Murein D,D-endopeptidase (murein4px4p) (periplasm) (MDDEP1pp)
   H2O + Two disacharide linked murein units, tetrapeptide corsslinked tetrapeptide (A2pm->D-ala) (middle of chain) -> Two linked disacharide tetrapeptide murein units (uncrosslinked, middle of chain)  (periplasm)
   Genes: FDLLJNEI_00548 or FDLLJNEI_00886 or FDLLJNEI_01439 or FDLLJNEI_02127 or FDLLJNEI_03146 or FDLLJNEI_03200 or FDLLJNEI_03344

35. Murein lytic transglycosylase (murein4p4p) (periplasm) (MLTGY1pp)
   Two linked disacharide tetrapeptide murein units (uncrosslinked, middle of chain) -> 2 N-Acetyl-D-glucosamine(anhydrous)N-Acetylmuramyl-tetrapeptide  (periplasm)
   Genes: FDLLJNEI_00486 or FDLLJNEI_01244 or FDLLJNEI_01887 or FDLLJNEI_02750 or FDLLJNEI_03603 or FDLLJNEI_03882 or FDLLJNEI_04035 or FDLLJNEI_04188

36. Murein L,D-endopeptidase (murein3px3p) (periplasm) (MLDEP1pp)
   H2O + Two disacharide linked murein units, tripeptide crosslinked tripeptide (A2pm->A2pm) (middle of chain) -> Two linked disacharide tripeptide murein units (uncrosslinked, middle of chain)  (periplasm)
   Genes: FDLLJNEI_00633 or FDLLJNEI_01808 or FDLLJNEI_02454 or FDLLJNEI_03344 or FDLLJNEI_03955 or FDLLJNEI_04117

37. Murein lytic transglycosylase (murein3p3p) (periplasm) (MLTGY3pp)
   Two linked disacharide tripeptide murein units (uncrosslinked, middle of chain) -> 2 N-Acetyl-D-glucosamine(anhydrous)N-Acetylmuramyl-tripeptide  (periplasm)
   Genes: FDLLJNEI_00486 or FDLLJNEI_01244 or FDLLJNEI_01887 or FDLLJNEI_02750 or FDLLJNEI_03603 or FDLLJNEI_03882 or FDLLJNEI_04035 or FDLLJNEI_04188

38. Murein L,D-endopeptidase (murein5px3p) (periplasm) (MLDEP2pp)
   H2O + Two disacharide linked murein units, pentapeptide corsslinked tripeptide (A2pm->A2pm) (middle of chain) -> Two linked disacharide pentapeptide and tripeptide murein units (uncrosslinked, middle of chain)  (periplasm)
   Genes: FDLLJNEI_00633 or FDLLJNEI_01808 or FDLLJNEI_02454 or FDLLJNEI_03344 or FDLLJNEI_03955 or FDLLJNEI_04117